2015_07_15_model (marichards/methanococcus): Pentose Phosphate Pathway
Organism: an organism or community that the file does not name
4 reactions and 4 genes.

- Sedoheptulose7-phosphate + Glyceraldehyde3-phosphate ⇌ D-Xylulose5-phosphate + ribose-5-phosphate in the cytosol. Sedoheptulose-7-phosphate:D-glyceraldehyde-3-phosphate (EC 2.2.1.1), encoded by mmp1113 or mmp1115.
- D-Ribulose5-phosphate ⇌ D-Xylulose5-phosphate in the cytosol. D-Ribulose-5-phosphate 3-epimerase (EC 5.1.3.1), encoded by mmp1114.
- D-fructose-6-phosphate + Glyceraldehyde3-phosphate ⇌ D-Xylulose5-phosphate + D-Erythrose4-phosphate in the cytosol. D-Fructose 6-phosphate:D-glyceraldehyde-3-phosphate glycolaldehyde (EC 2.2.1.1), encoded by mmp1113 or mmp1115.
- ribose-5-phosphate ⇌ D-Ribulose5-phosphate in the cytosol. D-Ribose-5-phosphate ketol-isomerase (EC 5.3.1.6), encoded by mmp1189.

Genes: mmp1113, mmp1115, mmp1114, mmp1189